AGORA2 Streptococcus pneumoniae GA04375: Glycine, serine, alanine, and threonine metabolism
Organism: Streptococcus pneumoniae GA04375
11 reactions and 8 genes.

reaction | equation | compartment | EC | gene rule | PMID
aspartate kinase, irreversible | L-aspartate + ATP -> 4-Phospho-L-aspartate + ADP | cytosol | - | 760746.3.406.peg | -
aspartate-semialdehyde dehydrogenase | L-Aspartate 4-semialdehyde + Nicotinamide adenine dinucleotide phosphate + hydrogenphosphate <-> 4-Phospho-L-aspartate + proton + Nicotinamide adenine dinucleotide phosphate - reduced | cytosol | 1.2.1.11 | 760746.3.1110_2.peg | -
homoserine dehydrogenase (NADH) | L-homoserine + Nicotinamide adenine dinucleotide <-> L-Aspartate 4-semialdehyde + proton + Nicotinamide adenine dinucleotide - reduced | cytosol | 1.1.1.3 | 760746.3.1261.peg | -
homoserine dehydrogenase (NADPH) | L-homoserine + Nicotinamide adenine dinucleotide phosphate <-> L-Aspartate 4-semialdehyde + proton + Nicotinamide adenine dinucleotide phosphate - reduced | cytosol | 1.1.1.3 | 760746.3.1261.peg | -
homoserine kinase | ATP + L-homoserine -> ADP + proton + O-phosphonato-L-homoserine(2-) | cytosol | 2.7.1.39 | 760746.3.1260_6.peg | -
Threonine Synthase | Water + O-phosphonato-L-homoserine(2-) -> hydrogenphosphate + L-threonine | cytosol | 4.2.3.1 | 760746.3.1961.peg | -
L-Threonine Deaminase | L-threonine -> 2-Oxobutanoate + Ammonium | cytosol | 4.3.1.19 | 760746.3.444_1.peg | -
3-Phospho-D-glycerateNAD+ 2-oxidoreductase | 3-Phospho-D-glycerate + Nicotinamide adenine dinucleotide <-> 3-phosphonatooxypyruvate(3-) + proton + Nicotinamide adenine dinucleotide - reduced | cytosol | 1.1.1.95 | - | -
Phosphoserine Transaminase | 3-phosphonatooxypyruvate(3-) + L-glutamate -> 2-Oxoglutarate + O-Phospho-L-serine | cytosol | 2.6.1.52 | - | -
Phosphoserine Phosphatase (L-Serine) | Water + O-Phospho-L-serine -> hydrogenphosphate + L-serine | cytosol | 3.1.3.3 | 760746.3.1026_4.peg | -
Glycine Hydroxymethyltransferase, Reversible | L-serine + 5,6,7,8-Tetrahydrofolate <-> Glycine + Water + 5,10-Methylenetetrahydrofolate | cytosol | 2.1.2.1 | 760746.3.1101.peg | -

Genes: 760746.3.1110_2.peg, 760746.3.406.peg, 760746.3.1101.peg, 760746.3.1261.peg, 760746.3.1260_6.peg, 760746.3.1026_4.peg, 760746.3.444_1.peg, 760746.3.1961.peg